Heme synthesis in Staphylococcus aureus M1257
Subsystem of AGORA2 Staphylococcus aureus M1257, a genome-scale metabolic model of Staphylococcus aureus M1257, version 2.01. It holds 10 reactions and 10 genes.

1. glutamate-1-semialdehyde aminotransferase, EC 5.4.3.8
   L-Glutamate 1-semialdehyde <-> 5-Amino-4-oxopentanoate  (cytosol)
   Genes: U7I_RS11760 or U7I_RS12935
   MetaNetX MNXR2422

2. Porphobilinogen Synthase, EC 4.2.1.24
   2 5-Amino-4-oxopentanoate -> 2 H2O + H+ + Porphobilinogen  (cytosol)
   Genes: U7I_RS11765
   Rhea 24067; KEGG R00036; MetaNetX MNXR103095

3. Hydroxymethylbilane Synthase, EC 2.5.1.61, 4.3.1.8
   H2O + 4 Porphobilinogen -> Hydroxymethylbilane + 4 Ammonium  (cytosol)
   Genes: U7I_RS11775
   Rhea 13188; KEGG R00084; MetaNetX MNXR100658

4. Uroporphyrinogen-Iii Synthase, EC 4.2.1.75
   Hydroxymethylbilane -> H2O + Uroporphyrinogen III  (cytosol)
   Genes: U7I_RS11770
   KEGG R03165; MetaNetX MNXR105139

5. Uroporphyrinogen Decarboxylase (Uroporphyrinogen Iii), EC 4.1.1.37
   4 H+ + Uroporphyrinogen III -> 4 CO2 + Coproporphyrinogen III  (cytosol)
   Genes: U7I_RS12635
   KEGG R03197; MetaNetX MNXR105140

6. Coproporphyrinogen Oxidase (O2 Required), EC 1.3.3.3
   Coproporphyrinogen III + 2 H+ + O2 -> 2 CO2 + 2 H2O + Protoporphyrinogen IX  (cytosol)
   Genes: U7I_RS11360
   Rhea 18260; KEGG R03220; MetaNetX MNXR96880

7. protoporphyrin hydrolase, EC 1.3.3.4
   3 O2 + 2 Protoporphyrinogen IX -> 6 H2O + 2 Protoporphyrin  (cytosol)
   Genes: U7I_RS12625
   MetaNetX MNXR69777

8. Ferrochelatase, Cytosol
   Fe2+ + Protoporphyrin -> 2 H+ + Protoheme  (cytosol)
   Genes: U7I_RS12630
   MetaNetX MNXR70157

9. Heme O synthase, EC 2.5.1.-
   Farnesyl diphosphate + H2O + Protoheme -> Heme O + Diphosphate  (cytosol)
   Genes: U7I_RS09060
   MetaNetX MNXR83103

10. uroporphyrinogen decarboxylase (uroporphyrinogen I), EC 4.1.1.37
   UroporphyrinogenI + 4 H+ -> 4 CO2 + Coproporphyrinogen I  (cytosol)
   Genes: U7I_RS12635
   MetaNetX MNXR5289